Peptide metabolism in Haemophilus sputorum CCUG 13788
Subsystem of AGORA2 Haemophilus sputorum CCUG 13788, a genome-scale metabolic model of Haemophilus sputorum CCUG 13788, version 2.01. It holds 18 reactions and 5 genes.
Reactions are grouped by the subsystem they have in other AGORA2 strains.

reaction | equation | compartment | EC | gene rule | PMID
ALAASP1c: Hydrolysis of L-alanyl-L-aspartate | L-alanyl-L-aspartate + H2O ⇌ L-alanine + L-aspartate | cytoplasm | 3.4.11.23 | g.23371.CDS.567 or g.23371.CDS.165 or g.23371.CDS.1180 or g.23371.CDS.981 or g.23371.CDS.1904 | -
ALAGLN1c: Hydrolysis of L-alanyl-L-glutamine | L-alanyl-L-glutamine + H2O ⇌ L-alanine + L-glutamine | cytoplasm | 3.4.11.23 | g.23371.CDS.567 or g.23371.CDS.165 or g.23371.CDS.1180 or g.23371.CDS.981 or g.23371.CDS.1904 | -
ALAGLU1c: Hydrolysis of L-alanyl-L-glutamate | L-alanyl-L-glutamate + H2O ⇌ L-alanine + L-glutamate | cytoplasm | 3.4.11.23 | g.23371.CDS.567 or g.23371.CDS.165 or g.23371.CDS.1180 or g.23371.CDS.981 or g.23371.CDS.1904 | -
ALAGLY1c: Hydrolysis of L-alanylglycine | L-alanylglycine + H2O ⇌ L-alanine + Glycine | cytoplasm | 3.4.11.23 | g.23371.CDS.567 or g.23371.CDS.165 or g.23371.CDS.1180 or g.23371.CDS.981 or g.23371.CDS.1904 | -
ALAHIS1c: Hydrolysis of L-alanyl-L-histidine | L-alanyl-L-histidine + H2O ⇌ L-alanine + L-histidine | cytoplasm | 3.4.11.23 | g.23371.CDS.567 or g.23371.CDS.165 or g.23371.CDS.1180 or g.23371.CDS.981 or g.23371.CDS.1904 | -
ALALEU1c: Hydrolysis of L-alanyl-L-leucine | L-alanyl-L-leucine + H2O ⇌ L-alanine + L-leucine | cytoplasm | 3.4.11.23 | g.23371.CDS.567 or g.23371.CDS.165 or g.23371.CDS.1180 or g.23371.CDS.981 or g.23371.CDS.1904 | -
ALATHR1c: Hydrolysis of L-alanyl-L-threonine | L-alanyl-L-threonine + H2O ⇌ L-alanine + L-threonine | cytoplasm | 3.4.11.23 | g.23371.CDS.567 or g.23371.CDS.165 or g.23371.CDS.1180 or g.23371.CDS.981 or g.23371.CDS.1904 | -
METALA1c: Hydrolysis of L-methionyl-L-alanine | H2O + L-methionyl-L-alanine ⇌ L-alanine + L-methionine | cytoplasm | 3.4.11.23 | g.23371.CDS.567 or g.23371.CDS.165 or g.23371.CDS.1180 or g.23371.CDS.981 or g.23371.CDS.1904 | -
GLYMET1c: Hydrolysis of Glycyl-L-methionine | Glycyl-L-methionine + H2O ⇌ Glycine + L-methionine | cytoplasm | 3.4.11.23 | g.23371.CDS.567 or g.23371.CDS.165 or g.23371.CDS.1180 or g.23371.CDS.981 or g.23371.CDS.1904 | -
GLYASN1c: Hydrolysis of Glycyl-L-asparagine | Glycyl-L-asparagine + H2O ⇌ L-asparagine + Glycine | cytoplasm | 3.4.11.23 | g.23371.CDS.567 or g.23371.CDS.165 or g.23371.CDS.1180 or g.23371.CDS.981 or g.23371.CDS.1904 | -
GLYASP1c: Hydrolysis of Glycyl-L-aspartate | Glycyl-L-aspartate + H2O ⇌ L-aspartate + Glycine | cytoplasm | 3.4.11.23 | g.23371.CDS.567 or g.23371.CDS.165 or g.23371.CDS.1180 or g.23371.CDS.981 or g.23371.CDS.1904 | -
GLYGLN1c: Hydrolysis of Glycyl-L-glutamine | Glycyl-L-glutamine + H2O ⇌ L-glutamine + Glycine | cytoplasm | 3.4.11.23 | g.23371.CDS.567 or g.23371.CDS.165 or g.23371.CDS.1180 or g.23371.CDS.981 or g.23371.CDS.1904 | -
GLYGLU1c: Hydrolysis of Glycyl-L-glutamate | Glycyl-L-glutamate + H2O ⇌ L-glutamate + Glycine | cytoplasm | 3.4.11.23 | g.23371.CDS.567 or g.23371.CDS.165 or g.23371.CDS.1180 or g.23371.CDS.981 or g.23371.CDS.1904 | -
GLYLEUHYDROc: Hydrolysis of Glycylleucine | Glycylleucine + H2O ⇌ Glycine + L-leucine | cytoplasm | 3.4.11.2 | g.23371.CDS.567 or g.23371.CDS.165 or g.23371.CDS.1180 or g.23371.CDS.981 or g.23371.CDS.1904 | -
GLYPHEHYc: Hydrolysis of Glycylphenylalanine | Glycylphenylalanine + H2O ⇌ Glycine + L-phenylalanine | cytoplasm | 3.4.11.2 | g.23371.CDS.567 or g.23371.CDS.165 or g.23371.CDS.1180 or g.23371.CDS.981 or g.23371.CDS.1904 | -
GLYPROPRO1c: Hydrolysis of Prolylglycine | Glycylproline + H2O ⇌ Glycine + L-proline | cytoplasm | 3.4.13.18 | g.23371.CDS.567 or g.23371.CDS.165 or g.23371.CDS.1180 or g.23371.CDS.981 or g.23371.CDS.1904 | -
GLYTYR1c: Hydrolysis of Glycyl-L-tyrosine | Glycyl-L-tyrosine + H2O ⇌ Glycine + L-tyrosine | cytoplasm | 3.4.11.23 | g.23371.CDS.567 or g.23371.CDS.165 or g.23371.CDS.1180 or g.23371.CDS.981 or g.23371.CDS.1904 | -
AMPTASEGC: Gly-Cys aminopeptidase | Gly-Cys + H2O → L-cysteine + Glycine | cytoplasm | - | g.23371.CDS.567 or g.23371.CDS.165 or g.23371.CDS.1180 or g.23371.CDS.981 or g.23371.CDS.1904 | -

Genes: g.23371.CDS.567, g.23371.CDS.165, g.23371.CDS.1180, g.23371.CDS.981, g.23371.CDS.1904